EMBL GEMs Oceanobacillus jeddahense S5: Amino acids and related molecules
Organism: Oceanobacillus jeddahense S5
22 reactions and 21 genes.
The model file names no subsystems; reactions are grouped by the subsystem or pathway that their identifiers have in BiGG, VMH, KEGG or MetaCyc, so a group may be only a fragment of its pathway.

- N2-Acetyl-L-ornithine + H2O -> Acetate + L Ornithine in the cytosol. Acetylornithine deacetylase (EC 3.5.1.14, 3.5.1.16), encoded by WP_040984158.1.
- H2O + N6 Acetyl LL 2 6 diaminopimelate <-> LL-2,6-Diaminoheptanedioate + Acetate in the cytosol. N6 acetyl LL 2 6 diaminoheptanedioate amidohydrolase, encoded by WP_040979824.1.
- Carbamoyl phosphate + L Ornithine <-> L-Citrulline + H+ + Phosphate in the cytosol. Ornithine carbamoyltransferase (EC 2.1.3.3), encoded by WP_040983330.1.
- 2-Oxoglutarate + L Ornithine -> L-Glutamate + L-Glutamate 5-semialdehyde in the cytosol. Ornithine transaminase (EC 2.6.1.13), encoded by WP_040985636.1.
- L-Glutamate + N Acetyl L 2 amino 6 oxopimelate -> 2-Oxoglutarate + N6 Acetyl LL 2 6 diaminopimelate in the cytosol. Acetyl L L diaminopimelate aminotransferase, encoded by WP_040979810.1.
- L-Glutamate + 3-(Imidazol-4-yl)-2-oxopropyl phosphate -> 2-Oxoglutarate + H+ + L-Histidinol phosphate in the cytosol. Histidinol phosphate transaminase (EC 2.6.1.9), encoded by WP_040981390.1 or WP_040983513.1.
- N2-Acetyl-L-ornithine + L-Glutamate <-> N-Acetyl-L-glutamate + L Ornithine in the cytosol. Ornithine transacetylase (EC 2.3.1.35), encoded by WP_040982064.1.
- Acetyl-CoA + H2O + 2,3,4,5-Tetrahydrodipicolinate -> CoA + N Acetyl L 2 amino 6 oxopimelate in the cytosol. Tetrahydrodipicolinate acetyltransferase (EC 2.3.1.-, 2.3.1.89), encoded by WP_040979822.1.
- D-Alanyl-D-alanine + H2O -> 2 D-Alanine in the extracellular space. D alanyl aminopeptidase (EC 3.4.13.22), encoded by WP_040978271.1.
- (R)-2,3-Dihydroxy-3-methylpentanoate -> H2O + R 2 Oxo 3 methylpentanoate in the cytosol. Dihydroxy acid dehydratase  2 3 dihydroxy 3 methylpentanoate, encoded by WP_040983767.1.
- H2O + L-Isoleucine + NAD+ <-> H+ + NADH + Ammonium + R 2 Oxo 3 methylpentanoate in the cytosol. Isoleucine dehydrogenase (EC 1.4.1.20, 1.4.1.9), encoded by WP_040981546.1.
- Reduced glutathione + H2O <-> Cys-Gly + L-Glutamate in the extracellular space. Gamma glutamyltransferase (EC 3.4.19, 3.4.19.13), encoded by WP_040984337.1.
- NAD+ + 3-Hydroxy-2-methylpropanoate -> H+ + NADH + 2R 2 Methyl 3 oxopropanoate in the cytosol. 3 hydroxyisobutyrate dehydrogenase, no gene assigned.
- L-Glutamine + 5-[(5-phospho-1-deoxyribulos-1-ylamino)methylideneamino]-1-(5-phosphoribosyl)imidazole-4-carboxamide -> 5-Amino-1-(5-Phospho-D-ribosyl)imidazole-4-carboxamide + D-erythro-1-(Imidazol-4-yl)glycerol 3-phosphate + L-Glutamate + 2 H+ in the cytosol. Imidazole glycerol 3 phosphate synthase (EC 2.4.2.-, 4.1.3.-, 4.3.2.), encoded by WP_040983511.1.
- D-erythro-1-(Imidazol-4-yl)glycerol 3-phosphate + H+ -> H2O + 3-(Imidazol-4-yl)-2-oxopropyl phosphate in the cytosol. Imidazoleglycerol phosphate dehydratase (EC 4.2.1.19), encoded by WP_040983514.1.
- H2O + 4-Imidazolone-5-propanoate -> N-Formimidoyl-L-glutamate in the cytosol. Imidazolonepropionase (EC 3.5.2, 3.5.2.7), encoded by WP_040978668.1.
- H2O + N-Formimidoyl-L-glutamate -> L-Glutamate + Formamide in the cytosol. Formimidoylglutamase (EC 3.5.3.8), encoded by WP_040978669.1.
- CoA + NAD+ + S Methylmalonate semialdehyde -> CO2 + NADH + Propanoyl-CoA in the cytosol. Methylmalonate semialdehyde dehydrogenase  acylating, encoded by WP_040982622.1.
- H+ + H2O + 1-(5-Phosphoribosyl)-AMP -> 1-(5-Phosphoribosyl)-5-[(5-phosphoribosylamino)methylideneamino]imidazole-4-carboxamide in the cytosol. Phosphoribosyl AMP cyclohydrolase (EC 3.5.4.19), encoded by WP_052400973.1.
- O-Succinyl-L-homoserine + Methanethiol -> H+ + L-Methionine + Succinate in the cytosol. O succinylhomoserine lyase  methanethiol (EC 4.2.99.9), encoded by WP_040981847.1.
- Hydrogen peroxide + L-Methionine -> H2O + L Methionine S oxide in the cytosol. L methionine S oxide reductase  H2O2, encoded by WP_040981316.1.
- Reduced thioredoxin + L Methionine S oxide -> H2O + L-Methionine + Oxidized thioredoxin in the cytosol. L methionine S oxide reductase  trdrd (EC 1.8.4.13, 1.8.4.14), encoded by WP_040981316.1.

Genes: WP_040984158.1, WP_040979824.1, WP_040979822.1, WP_040979810.1, WP_040978271.1, WP_040983767.1, WP_040978669.1, WP_040984337.1, WP_040981390.1, WP_040983513.1, WP_040983511.1, WP_040983514.1, WP_040981546.1, WP_040978668.1, WP_040981316.1, WP_040982622.1, WP_040983330.1, WP_040985636.1, WP_040982064.1, WP_052400973.1, WP_040981847.1